One subsystem of AGORA2 Escherichia coli 178900, a genome-scale metabolic model of Escherichia coli 178900, version 2.01: 6 reactions and 5 genes.

1. CMP-N-acetylneuraminate:alpha-N-acetylneuraminyl-2,3-beta-D-galactoside alpha-2,8-N-acetylneuraminyltransferase
   CMP-N-acetyl-beta-neuraminate(2-) + alpha-N-acetylneuraminosyl-(2->3)-beta-D-galactosyl-(1->4)-beta-D-glucosylceramide(1-) ⇌ CMP + GD3 + proton  (cytosol)
   Genes: EC178900_RS04455

2. CMP-N-acetylneuraminate:alpha-N-acetylneuraminyl-2,3-beta-D-galactoside alpha-2,8-N-acetylneuraminyltransferase
   alpha-N-Acetylneuraminyl-2,3-beta-D-galactosyl-R + CMP-N-acetyl-beta-neuraminate(2-) ⇌ alpha-N-Acetylneuraminyl-2,8-alpha-N-acetylneuraminyl-2,3-beta-D- galactosyl-R + CMP + proton  (cytosol)
   Genes: EC178900_RS04455

3. Acylneuraminyl hydrolase
   N-acetylneuraminate + GT1b ⇌ GQ1 + Water  (cytosol)
   Genes: WP_001383373.1

4. Acylneuraminyl hydrolase
   N-acetylneuraminate + D-galactosyl-N-acylsphingosine + proton ⇌ N-Acetylneuraminyl-Galactosylceramide + Water  (cytosol)
   Genes: WP_001383373.1

5. D-Galactosyl-N-acetyl-D-galactosaminyl-(N-acetylneuraminyl)-D- galactosyl-D-glucosylceramide galactohydrolase
   ganglioside GM1 + Water ⇌ N-Acetyl-D-galactosaminyl-1,4-beta-N-acetylneuraminyl-2,3-alpha-D- galactosyl-1,4-beta-D-glucosylceramide + D-Galactose  (cytosol)
   Genes: EC178900_RS03990

6. UDP-alpha-D-galactose:D-galactosyl-(1->4)-beta-D-glucosyl-R 3-beta-galactosyltransferase
   D-Galactosyl-1,4-beta-D-glucosyl-R + UDP-D-galactose(2-) ⇌ D-Galactosyl-1,3-beta-D-galactosyl-1,4-beta-D-glucosyl-R + proton + UDP  (cytosol)
   Genes: WP_000139679.1 or EC178900_RS02990

Subsystem: N-glycan degradation